Glycine, serine and threonine metabolism in Massilia sp. BSC265
Subsystem of 1549812.0 (lanl/friendlyNets), a genome-scale metabolic model of Massilia sp. BSC265. It holds 24 reactions and 30 genes.
The model file names no subsystems; reactions are grouped by the subsystem or pathway that their identifiers have in BiGG, VMH, KEGG or MetaCyc, so a group may be only a fragment of its pathway.

- ATP + L-Aspartate ⇌ 4-Phospho-L-aspartate + ADP in the cytosol. ATP:L-aspartate 4-phosphotransferase (EC 2.7.2.4), encoded by KFI05692.1.
- NADPH + H+ + 4-Phospho-L-aspartate → NADP + Phosphate + L-Aspartate4-semialdehyde in the cytosol. L-Aspartate-4-semialdehyde:NADP+ oxidoreductase (phosphorylating) (EC 1.2.1.11), encoded by KFI06860.1.
- L-Homoserine + NAD ⇌ NADH + H+ + L-Aspartate4-semialdehyde in the cytosol. L-Homoserine:NAD+ oxidoreductase (EC 1.1.1.3), encoded by KFI06823.1.
- NADP + L-Homoserine ⇌ NADPH + H+ + L-Aspartate4-semialdehyde in the cytosol. L-Homoserine:NADP+ oxidoreductase (EC 1.1.1.3), encoded by KFI06823.1.
- ATP + L-Homoserine → O-Phospho-L-homoserine + ADP + H+ in the cytosol. ATP:L-homoserine O-phosphotransferase (EC 2.7.1.39), encoded by KFI07397.1.
- H2O + O-Phospho-L-homoserine → Phosphate + L-Threonine in the cytosol. O-phospho-L-homoserine phosphate-lyase (adding water;L-threonine-forming) (EC 4.2.3.1, 4.2.99.2), encoded by KFI07720.1.
- L-Threonine → 2-Oxobutyrate + NH3 in the cytosol. L-threonine ammonia-lyase (2-oxobutanoate-forming) (EC 4.3.1.19), encoded by KFI07994.1.
- NAD + L-Threonine ⇌ NADH + H+ + L-2-Amino-acetoacetate in the cytosol. L-Threonine:NAD+ oxidoreductase (EC 1.1.1.103), encoded by KFI07722.1.
- L-Threonine ⇌ Glycine + Acetaldehyde in the cytosol. L-threonine acetaldehyde-lyase (glycine-forming) (EC 4.1.2.5), encoded by KFI07765.1 or KFI06685.1.
- H2O + Glycine + 5-10-Methylenetetrahydrofolate ⇌ Tetrahydrofolate + L-Serine in the cytosol. 5,10-Methylenetetrahydrofolate:glycine hydroxymethyltransferase (EC 2.1.2.1), encoded by KFI08622.1.
- L-Serine → NH3 + Pyruvate in the cytosol. L-serine ammonia-lyase (EC 4.2.1.13, 4.3.1.17, 4.3.1.19), encoded by KFI07994.1 or (KFI07721.1 and KFI07721.1).
- L-Serine + Indoleglycerol phosphate → H2O + L-Tryptophan + Glyceraldehyde3-phosphate in the cytosol. L-serine hydro-lyase [adding 1-C-(indol-3-yl)glycerol 3-phosphate; L-tryptophan and glyceraldehyde-3-phosphate-forming] (EC 4.2.1.20), encoded by KFI06856.1 and KFI06855.1.
- L-Serine + Homocysteine ⇌ (2R)-2-azaniumyl-4-{[(2R)-2-azaniumyl-2-carboxylatoethyl]sulfanyl}butanoate + H2O in the cytosol. L-serine hydro-lyase (adding homocysteine; L-cystathionine-forming) (EC 4.2.1.22), encoded by KFI05626.1.
- Tetrahydrofolate + S-Aminomethyldihydrolipoylprotein → NH3 + 5-10-Methylenetetrahydrofolate + Dihydrolipolprotein in the cytosol. S-aminomethyldihydrolipoylprotein:(6S)-tetrahydrofolate aminomethyltransferase (ammonia-forming) (EC 2.1.2.10), encoded by KFI08233.1 and KFI08234.1.
- Dihydrolipolprotein + NAD ⇌ Lipoylprotein + NADH + H+ in the cytosol. dihydrolipoylprotein:NAD+ oxidoreductase (EC 1.8.1.4), encoded by KFI05383.1.
- Glycine + H+ + Lipoylprotein → S-Aminomethyldihydrolipoylprotein + CO2 in the cytosol. glycine:lipoylprotein oxidoreductase (decarboxylating and acceptor-aminomethylating) (EC 1.4.4.2), encoded by KFI08232.1.
- L-Allothreonine ⇌ Glycine + Acetaldehyde in the cytosol. L-Allothreonine acetaldehyde-lyase (EC 4.1.2.48, 4.1.2.49, 4.1.2.5), encoded by KFI07765.1 or KFI06685.1.
- Acetyl-CoA + Glycine → CoA + L-2-Amino-acetoacetate in the cytosol. Acetyl-CoA:glycine C-acetyltransferase (EC 2.3.1.29), encoded by KFI07723.1.
- phosphoserine + H2O → Phosphate + L-Serine in the cytosol. O-phospho-L-serine phosphohydrolase (EC 3.1.3.3), encoded by KFI06665.1 or KFI07805.1 or KFI06044.1.
- NAD + 3-Phosphoglycerate ⇌ 3-Phosphonooxypyruvate + NADH + H+ in the cytosol. 3-Phospho-D-glycerate:NAD+ 2-oxidoreductase (EC 1.1.1.95), encoded by KFI05409.1 or KFI08531.1 or KFI07549.1 or KFI05306.1.
- 2-Oxoglutarate + phosphoserine ⇌ L-Glutamate + 3-Phosphonooxypyruvate in the cytosol. 3-Phosphoserine:2-oxoglutarate aminotransferase (EC 2.6.1.52), encoded by KFI05513.1.
- H2O + Cystathionine → NH3 + L-Cysteine + 2-Oxobutyrate in the cytosol. L-cystathionine cysteine-lyase (deaminating; 2-oxobutanoate-forming) (EC 4.4.1.1), encoded by KFI05625.1.
- D-Serine → NH3 + Pyruvate in the cytosol. D-serine ammonia-lyase (EC 4.3.1.18), encoded by KFI05175.1.
- NAD + Choline ⇌ Betaine aldehyde + NADH + H+ in the cytosol. choline dehydrogenase (EC 1.1.1.1), encoded by KFI05278.1.